Steroid metabolism in Homo sapiens
Subsystem of iPSC_DA (opencobra/cobratoolbox), a genome-scale metabolic model of Homo sapiens. It holds 18 reactions and 21 genes.

1. 17-Beta-Hydroxysteroid Dehydrogenase (Type 7) (HSD17B9r)
   1.5 Oxygen + Androsterone + Proton + Nicotinamide Adenine Dinucleotide Phosphate - Reduced -> 2 Water + Nicotinamide Adenine Dinucleotide Phosphate + 16Alpha-Hydroxydehydroepiandrosterone  (endoplasmic reticulum)
   Genes: HSD17B7

2. Steryl-Sulfatase (STS2), EC 3.1.6.2
   Water + Estrone 3-Sulfate -> Proton + Estrone + Sulfate  (cytosol)
   Genes: STS

3. Steryl-Sulfatase (RE1099C)
   Water + 17Alpha-Hydroxypregnenolone Sulfate <-> Proton + Sulfate + 17Alpha-Hydroxypregnenolone  (cytosol)
   Genes: STS

4. Steryl-Sulfatase (RE1135C)
   Water + Pregnenolone Sulfate <-> Proton + Sulfate + Pregnenolone  (cytosol)
   Genes: STS

5. UDP-Glucuronosyltransferase 1-10 Precursor, Microsomal (UGT1A10r), EC 2.4.1.17
   Bilirubin + 2 Proton + Uridine-5?-Diphosphate-Glucuronate <-> Mono(Glucosyluronic Acid)Bilirubin + Uridine Diphosphate  (endoplasmic reticulum)
   Genes: UGT1A8

6. UDP-Glucuronosyltransferase 1-10 Precursor, Microsomal (UGT1A3r), EC 2.4.1.17
   Androsterone + Uridine-5?-Diphosphate-Glucuronate -> Androsterone 3-Glucosiduronic Acid + Uridine Diphosphate  (endoplasmic reticulum)
   Genes: (UGT2B7) or (UGT1A10) or (UGT2B28) or (UGT1A8) or (UGT2B17)

7. UDP-Glucuronosyltransferase 1-10 Precursor, Microsomal (UGT1A4r), EC 2.4.1.17
   Testosterone + Uridine-5?-Diphosphate-Glucuronate -> Uridine Diphosphate + Testosterone 3-Glucosiduronic Acid  (endoplasmic reticulum)
   Genes: (UGT1A10) or (UGT2B28) or (UGT1A8)

8. UDP-Glucuronosyltransferase 1-10 Precursor, Microsomal (UGT1A7r), EC 2.4.1.17
   Uridine-5?-Diphosphate-Glucuronate + 3Alpha-Hydroxy-5Beta-Androstan-17-One -> 3Alpha-Hydroxy-5Beta-Androstan-17-One 3-Glucosiduronic Acid + Uridine Diphosphate  (endoplasmic reticulum)
   Genes: (UGT1A10) or (UGT1A8)

9. UDP-Glucuronosyltransferase 1-10 Precursor, Microsomal (UGT1A8r), EC 2.4.1.17
   Estriol + Uridine-5?-Diphosphate-Glucuronate -> 16-Glucuronide-Estriol + Uridine Diphosphate  (endoplasmic reticulum)
   Genes: (UGT2B4) or (UGT1A10) or (UGT2B28) or (UGT1A8)

10. UDP-Glucuronosyltransferase 1-10 Precursor, Microsomal (UGT1A9r)
   17Beta-Hydroxy-5Alpha-Androstan-3-One + Uridine-5?-Diphosphate-Glucuronate -> 5Alpha-Dihydrotestosterone Glucuronide + Uridine Diphosphate  (endoplasmic reticulum)
   Genes: UGT2B28

11. 17Beta-Estradiol 17-Dehydrogenase (RE2766C), EC 1.1.1.64
   Nicotinamide Adenine Dinucleotide Phosphate + Testosterone <-> Proton + Nicotinamide Adenine Dinucleotide Phosphate - Reduced + Androst-4-Ene-3,17-Dione  (cytosol)
   Genes: RDH8

12. HMR_1924
   Cholesterol + Star -> Cholesterol-Star  (cytosol)
   Genes: STARD7 or STARD8 or STARD13 or STAR or STARD9 or STARD4 or STARD5 or STARD6 or STARD10

13. HMR_1926
   Cholesterol-Star -> Cholesterol + Star  (mitochondrion)

14. Cytochrome P450 11A1, Mitochondrial [Precursor] (P45011A1m)
   2 Oxygen + Proton + Nicotinamide Adenine Dinucleotide Phosphate - Reduced + Cholesterol -> 2 Water + Nicotinamide Adenine Dinucleotide Phosphate + 4-Methylpentanal + Pregnenolone  (mitochondrion)
   Genes: CYP11A1

15. Transferred to 1.3.1.30 And 1.3.1.22 (HMR_2002)
   Nicotinamide Adenine Dinucleotide Phosphate + 5Alpha-Pregnane-3,20-Dione <-> Proton + Nicotinamide Adenine Dinucleotide Phosphate - Reduced + Progesterone  (cytosol)

16. Steroid 17Alpha-Monooxygenase (HMR_1981)
   Oxygen + Proton + Nicotinamide Adenine Dinucleotide Phosphate - Reduced + Progesterone -> Water + Nicotinamide Adenine Dinucleotide Phosphate + 17Alpha-Hydroxyprogesterone  (cytosol)
   Genes: CYP17A1

17. Steroid 21-Monooxygenase (HMR_1988)
   Oxygen + Proton + Nicotinamide Adenine Dinucleotide Phosphate - Reduced + 17Alpha-Hydroxyprogesterone -> 11-Deoxycortisol + Water + Nicotinamide Adenine Dinucleotide Phosphate  (cytosol)
   Genes: CYP21A2 or CYP21A2 or CYP21A2

18. Steroid 21-Monooxygenase (HMR_2007)
   Oxygen + Proton + Nicotinamide Adenine Dinucleotide Phosphate - Reduced + Progesterone -> 11-Deoxycorticosterone + Water + Nicotinamide Adenine Dinucleotide Phosphate  (cytosol)
   Genes: CYP21A2 or CYP21A2 or CYP21A2

Genes: HSD17B7, CYP11A1, STS, UGT1A8, UGT2B7, UGT1A10, UGT2B28, UGT2B17, UGT2B4, RDH8, STARD7, STARD8, STARD13, STAR, STARD9, STARD4, STARD5, STARD6, STARD10, CYP17A1, CYP21A2